One subsystem of GCA_014931415.1 (dienerlab/2026_strain_course), a genome-scale metabolic model of an organism or community that the file does not name: 3 reactions and 3 genes.

reaction | equation | compartment | EC | gene rule | PMID
acetyl-CoA:phosphate acetyltransferase | Phosphate + Acetyl-CoA <=> CoA + Acetylphosphate | cytosol | 2.3.1.8 | CP063121_1_1371 | -
ATP:acetate phosphotransferase | ATP + Acetate <=> ADP + Acetylphosphate | cytosol | 2.7.2.1 | CP063121_1_1372 or CP063121_1_492 | -
ATP:propanoate phosphotransferase | ATP + Propionate <=> ADP + Propionyl phosphate | cytosol | 2.7.2.15, 2.7.2.1 | CP063121_1_1372 or CP063121_1_492 | -

Subsystem: acetate and ATP formation from acetyl-CoA I